Quorum sensing - Corynebacterium sp. ATCC 6931
KEGG pathway coa02024
Organism: Corynebacterium sp. ATCC 6931 (Prokaryotes > Bacteria > Actinomycetota > Corynebacterium)
Genes are placed on KEGG's reference pathway by orthology. The organism may not use every step.
Class: Cellular Processes > Cellular community - prokaryotes

## Genes
DR71_1073: Tat (twin-arginine translocation) pathway signal sequence domain protein [K01114; EC 3.1.4.3]
DR71_311: 3-deoxy-7-phosphoheptulonate synthase [K01626; EC 2.5.1.54]
DR71_506: 3-deoxy-7-phosphoheptulonate synthase [K01626; EC 2.5.1.54]
trpE (DR71_228): anthranilate synthase component I [K01657; EC 4.1.3.27]
DR71_1348: AMP-binding enzyme family protein [K01897; EC 6.2.1.3]
DR71_425: AMP-binding enzyme family protein [K01897; EC 6.2.1.3]
DR71_1952: peptide/nickel transport system substrate-binding protein [K02035]
secA2 (DR71_110): accessory Sec system translocase SecA2 [K03070; EC 7.4.2.8]
secA (DR71_1604): preprotein translocase, SecA subunit [K03070; EC 7.4.2.8]
secE (DR71_1406): preprotein translocase subunit SecE [K03073]
secG (DR71_2195): preprotein translocase subunit SecG [K03075]
secY (DR71_1459): preprotein translocase subunit SecY [K03076]
ffh (DR71_1982): signal recognition particle protein [K03106; EC 3.6.5.4]
ftsY (DR71_1979): fused signal recognition particle receptor [K03110]
yajC (DR71_2141): preprotein translocase subunit YajC [K03210]
yidC (DR71_1006): YidC/Oxa1 family membrane protein insertase [K03217]
yidC (DR71_1063): YidC/Oxa1 family membrane protein insertase [K03217]
DR71_935: two-component system, OmpR family, KDP operon response regulator KdpE [K07667]
nikE (DR71_934): oligopeptide transport system ATP-binding protein [K10823, K15583]
DR71_1279: CRP/FNR family transcriptional regulator, cyclic AMP receptor protein [K10914]
ribD (DR71_2182): riboflavin biosynthesis protein RibD [K11752; EC 3.5.4.26, 1.1.1.193]
DR71_931: oligopeptide transport system substrate-binding protein [K15580]
DR71_932: oligopeptide transport system permease protein [K15581]
DR71_933: oligopeptide transport system permease protein [K15582]
DR71_1387: lantibiotic transport system ATP-binding protein [K20490]
DR71_1386: lantibiotic transport system permease protein [K20491]
